# Starch and sucrose metabolism - Synechococcus sp. WH 8109
KEGG pathway syh00500
Organism: Synechococcus sp. WH 8109 (Prokaryotes > Bacteria > Cyanobacteriota > Synechococcus)
Genes are placed on KEGG's reference pathway by orthology. The organism may not use every step.
Class: Metabolism > Carbohydrate metabolism

Glycogen biosynthesis, glucose-1P => glycogen/starch (module M00854, complete in this genome):
(1) D-Glucose 1-phosphate => UDP-glucose. Reaction R00289. No gene is listed for this step.
(2) UDP-glucose => Amylose. Reaction R00292. No gene is listed for this step.
(3) From the substrate of step 1: D-Glucose 1-phosphate => ADP-glucose. ATP + D-Glucose 1-phosphate <=> Diphosphate + ADP-glucose (R00948, EC 2.7.7.27). Catalysed by glucose-1-phosphate adenylyltransferase: glgC (Syncc8109_1436).
(4) ADP-glucose => Amylose. ADP-glucose + Amylose <=> ADP + Amylose (R02421, EC 2.4.1.21). Catalysed by starch synthase: glgA (Syncc8109_1562).
(5) Amylose <=> Starch (R02110, EC 2.4.1.18). Catalysed by 1,4-alpha-glucan branching enzyme: glgB (Syncc8109_1671); 1,4-alpha-glucan branching enzyme: Syncc8109_2035.

Glycogen degradation, glycogen => glucose-6P (module M00855, partly present):
(1) Starch => D-Glucose 1-phosphate. Starch + Orthophosphate <=> Amylose + D-Glucose 1-phosphate (R02111, EC 2.4.1.1). Catalysed by glycogen phosphorylase: Syncc8109_0161; 4-alpha-glucanotransferase: malQ (Syncc8109_1013).
(2) D-Glucose 1-phosphate <=> D-Glucose 6-phosphate (R08639, EC 5.4.2.2). Catalysed by phosphoglucomutase: pgm (Syncc8109_2381).

Further reactions:
  Starch => Maltodextrin. Starch + n H2O <=> (n+1) Maltodextrin (R11261, EC 3.2.1.68). Catalysed by isoamylase: treX (Syncc8109_2181).
  D-Glucose => D-Glucose 6-phosphate. ATP + D-Glucose <=> ADP + D-Glucose 6-phosphate (R00299, EC 2.7.1.2). Catalysed by glucokinase: Syncc8109_1658; glucokinase: Syncc8109_1665.
  D-Glucose 6-phosphate <=> D-Fructose 6-phosphate (R00771, EC 5.3.1.9). Catalysed by glucose-6-phosphate isomerase: pgi (Syncc8109_1284).
  Cellobiose => D-Glucose. Cellobiose + H2O <=> 2 D-Glucose (R00306, EC 3.2.1.21). Catalysed by beta-glucosidase: Syncc8109_2455.
  Cellodextrin => Cellobiose + D-Glucose. Cellodextrin + (n-2) H2O <=> (n-2) D-Glucose + Cellobiose (R02887, EC 3.2.1.21). Catalysed by beta-glucosidase: Syncc8109_2455.
  Starch <=> Dextrin + Maltose (R02112, EC 3.2.1.133). Catalysed by cyclomaltodextrinase / maltogenic alpha-amylase / neopullulanase: Syncc8109_0551.
  Maltose => D-Glucose + Amylose. Amylose + n D-Glucose <=> n Maltose (R05196, EC 2.4.1.25). Catalysed by 4-alpha-glucanotransferase: malQ.
  Cyclomaltodextrin => Maltodextrin. Cyclomaltodextrin + H2O <=> Maltodextrin (R03122, EC 3.2.1.54). Catalysed by cyclomaltodextrinase / maltogenic alpha-amylase / neopullulanase: Syncc8109_0551.
  Maltodextrin => Maltose. Maltodextrin + H2O <=> Maltose (R11262, EC 3.2.1.133). Catalysed by cyclomaltodextrinase / maltogenic alpha-amylase / neopullulanase: Syncc8109_0551.
  UDP-glucose => Sucrose 6'-phosphate. UDP-glucose + D-Fructose 6-phosphate <=> UDP + Sucrose 6'-phosphate (R00766, EC 2.4.1.14). Catalysed by sucrose-phosphate synthase: spsA (Syncc8109_2757).
  D-Fructose => D-Fructose 6-phosphate. ATP + D-Fructose <=> ADP + D-Fructose 6-phosphate (R00760, EC 2.7.1.4). Catalysed by fructokinase: Syncc8109_0123.
  Sucrose <=> D-Fructose + D-Glucose 1-phosphate. Sucrose + Orthophosphate <=> D-Fructose + D-Glucose 1-phosphate (R00803, EC 2.4.1.7). Catalysed by sucrose phosphorylase: Syncc8109_2669.
  beta-D-Glucoside => D-Glucose. beta-D-Glucoside + H2O <=> D-Glucose + ROH (R03527, EC 3.2.1.21). Catalysed by beta-glucosidase: Syncc8109_2455.

Modules complete in this genome:
  Glycogen biosynthesis, glucose-1P => glycogen/starch (M00854)
